One carbon pool by folate in an organism or community that the file does not name
Subsystem of Leptothrix_0 (cgj-tang/MAMBO_MCMC_run), a genome-scale metabolic model of an organism or community that the file does not name. It holds 4 reactions and 3 genes.
The model file names no subsystems; reactions are grouped by the subsystem or pathway that their identifiers have in BiGG, VMH, KEGG or MetaCyc, so a group may be only a fragment of its pathway.

1. 5,10-methylenetetrahydrofolate:NADP+ oxidoreductase (rxn00907_c0), EC 1.5.1.5
   NADP + 5-10-Methylenetetrahydrofolate <-> NADPH + 5-10-Methenyltetrahydrofolate  (cytosol_0)
   Genes: ((kb|g.1257.peg.111) or (kb|g.1257.peg.909)) and ((kb|g.1257.peg.111) or (kb|g.1257.peg.909))

2. 5,10-Methenyltetrahydrofolate 5-hydrolase(decyclizing) (rxn01211_c0), EC 3.5.4.9
   H2O + 5-10-Methenyltetrahydrofolate <-> H+ + 10-Formyltetrahydrofolate  (cytosol_0)
   Genes: ((kb|g.1257.peg.111) or (kb|g.1257.peg.909)) and ((kb|g.1257.peg.111) or (kb|g.1257.peg.909))

3. 5,6,7,8-Tetrahydrofolate:NADP+ oxidoreductase (rxn00686_c0), EC 1.5.1.3
   NADP + Tetrahydrofolate <-> NADPH + H+ + Dihydrofolate  (cytosol_0)
   Genes: kb|g.1257.peg.541

4. Dihydrofolate:NADP+ oxidoreductase (rxn01602_c0), EC 1.5.1.3
   NADP + Dihydrofolate <-> NADPH + H+ + Folate  (cytosol_0)
   Genes: kb|g.1257.peg.541